superpathway of glucose and xylose degradation in an organism or community that the file does not name
Subsystem of BPE_RA11 (Devlin-Moyer/macaw), a genome-scale metabolic model of an organism or community that the file does not name. It holds 5 reactions and 6 genes.

1. phosphoglycerate kinase;3-phosphoglycerate kinase, EC 2.7.2.3
   ATP + 3-phospho-D-glycerate <-> ADP + 3-phospho-D-glyceroyl-phosphate  (system)
   Genes: BP0801 or BP1001

2. glyceraldehyde-3-phosphate dehydrogenase;glyceraldehyde 3-phosphate dehydrogenase;NAD+-dependent glyceraldehyde-3-phosphate dehydrogenase;NAD-dependent glyceraldehyde-3-phosphate dehydrogenase, EC 1.2.1.12
   D-glyceraldehyde 3-phosphate + NAD+ + phosphate <-> 3-phospho-D-glyceroyl-phosphate + NADH + H+  (system)
   Genes: BP1000

3. transketolase;D-fructose 6-phosphate:D-glyceraldehyde-3-phosphate glycolaldehydetransferase, EC 2.2.1.1
   D-erythrose 4-phosphate + D-xylulose 5-phosphate <-> beta-D-fructofuranose 6-phosphate + D-glyceraldehyde 3-phosphate  (system)
   Genes: BP0999

4. enolase;phosphoglycerate enolase;phosphopyruvate hydratase, EC 4.2.1.11
   2-phospho-D-glycerate <-> phosphoenolpyruvate + H2O  (system)
   Genes: BP2386

5. pyruvate kinase, EC 2.7.1.40
   ADP + phosphoenolpyruvate + H+ -> ATP + pyruvate  (system)
   Genes: BP3333

Genes: BP0801, BP1001, BP0999, BP2386, BP3333, BP1000